2'-deoxy-alpha-D-ribose 1-phosphate degradation in an organism or community that the file does not name
Subsystem of Cecum.out.p_ctg.gfa.seq.fa.len.circular.fa.009 (ParkinsonLab/ChickenGIT_modeling), a genome-scale metabolic model of an organism or community that the file does not name. It holds 4 reactions and 3 genes.

1. acetaldehyde:NAD+ oxidoreductase (CoA-acetylating) (rxn00171_c0), EC 1.2.1.10
   NAD + CoA + Acetaldehyde <=> H+ + NADH + Acetyl-CoA  (cytosol)
   Genes: Cecum_out_p_ctg_gfa_seq_fa_len_circular__1164390_1166792

2. D-Ribose 1,5-phosphomutase (rxn00778_c0), EC 5.4.2.2, 2.7.5.1
   Ribose 1-phosphate <=> ribose-5-phosphate  (cytosol)
   Genes: Cecum_out_p_ctg_gfa_seq_fa_len_circular__791400_789838

3. butanal:NAD+ oxidoreductase (CoA-acylating) (rxn00869_c0), EC 1.2.1.57
   NAD + CoA + Butanal <=> H+ + NADH + Butyryl-CoA  (cytosol)
   Genes: Cecum_out_p_ctg_gfa_seq_fa_len_circular__1164324_1166786

4. D-Ribose 1,5-phosphomutase (rxn15115_c0), EC 5.4.2.2, 2.7.5.1
   Ribose 1-phosphate <=> alpha-D-Ribose 5-phosphate  (cytosol)
   Genes: Cecum_out_p_ctg_gfa_seq_fa_len_circular__791400_789838

Genes: Cecum_out_p_ctg_gfa_seq_fa_len_circular__1164390_1166792, Cecum_out_p_ctg_gfa_seq_fa_len_circular__791400_789838, Cecum_out_p_ctg_gfa_seq_fa_len_circular__1164324_1166786